seed:Stringent Response, (p)ppGpp metabolism/GDP to ppGpp in Pseudomonas putida KT2440
Subsystem of Pseudomonas putida KT2440 merged with RP_model_1_4 (brsynth/rptools), a genome-scale metabolic model of Pseudomonas putida KT2440. It holds 3 reactions and 3 genes.

1. R226BBBB1, EC 2.7.6.5
   ATP + GTP -> AMP + guanosine 3'-diphosphate 5'-triphosphate  (cytoplasm)
   Genes: Q88MB8_PSEPK
   Rhea 22088, 22089; KEGG R00429; MetaNetX MNXR100457

2. R4E465480, EC 3.6.1.11, 3.6.1.40
   guanosine 3'-diphosphate 5'-triphosphate + H2O <-> H(+) + guanosine 3',5'-bis(diphosphate) + phosphate  (cytoplasm)
   Genes: Q88CG5_PSEPK
   Rhea 13073, 13074; KEGG R03409; MetaNetX MNXR100099

3. R30D13037, EC 3.1.7.2
   guanosine 3',5'-bis(diphosphate) + H2O -> H(+) + diphosphate + GDP  (cytoplasm)
   Genes: Q88C81_PSEPK
   Rhea 14253, 14254; KEGG R00336; MetaNetX MNXR103109